Transport [c, e] in Saccharomyces cerevisiae S288C
Subsystem of The Consensus Genome-Scale Metabolic Model of Yeast (hongzhonglu/digital_cell_course), a genome-scale metabolic model of Saccharomyces cerevisiae S288C. It holds 198 reactions and 87 genes.

1. ATPase, cytosolic (r_0227), EC 3.6.1.5, 3.6.3.6
   ATP [cytoplasm] + H2O [cytoplasm] -> ADP [cytoplasm] + H+ [extracellular] + phosphate [cytoplasm]
   Genes: (PMP1 [YCR024C-A] and PMP2 [YEL017C-A] and PMA1 [YGL008C]) or (PMP1 [YCR024C-A] and PMP2 [YEL017C-A] and PMA2 [YPL036W]) or YND1 [YER005W]
   Evidence: PMID 10409709

2. (R,R)-butanediol transport (r_1097)
   (R,R)-2,3-butanediol [cytoplasm] <-> (R,R)-2,3-butanediol [extracellular]
   Evidence: PMID 10938079

3. 2-methylbutyl transport (r_1098)
   2-methylbutyl acetate [cytoplasm] -> 2-methylbutyl acetate [extracellular]
   Evidence: PMID 10653746

4. 4-aminobutyrate transport (r_1101)
   gamma-aminobutyrate [extracellular] + H+ [extracellular] -> gamma-aminobutyrate [cytoplasm] + H+ [cytoplasm]
   Genes: UGA4 [YDL210W] or PUT4 [YOR348C]

5. 5-formyltetrahydrofolic acid transport (r_1103)
   5-formyltetrahydrofolic acid [extracellular] <-> 5-formyltetrahydrofolic acid [cytoplasm]
   Evidence: PMID 8573145

6. acetic ester transport (r_1107)
   ethyl acetate [cytoplasm] -> ethyl acetate [extracellular]
   Evidence: PMID 10653746

7. ammonia transport (r_1115)
   ammonium [extracellular] <-> ammonium [cytoplasm]
   Genes: ATO3 [YDR384C] or MEP1 [YGR121C] or MEP2 [YNL142W] or MEP3 [YPR138C]
   Evidence: PMID 12966084

8. D-fructose transport (r_1134)
   D-fructose [extracellular] -> D-fructose [cytoplasm]
   Genes: HXT15 [YDL245C] or HXT7 [YDR342C] or HXT6 [YDR343C] or HXT3 [YDR345C] or HXT13 [YEL069C] or HXT10 [YFL011W] or HXT4 [YHR092C] or HXT1 [YHR094C] or HXT5 [YHR096C] or HXT8 [YJL214W] or HXT9 [YJL219W] or HXT16 [YJR158W] or HXT2 [YMR011W] or HXT17 [YNR072W] or HXT11 [YOL156W]
   Note: equation curated (Issue #332)

9. D-mannose transport (r_1139)
   D-mannose [extracellular] + H+ [extracellular] -> D-mannose [cytoplasm] + H+ [cytoplasm]
   Genes: HXT15 [YDL245C] or HXT7 [YDR342C] or HXT1 [YHR094C] or HXT6 [YDR343C] or HXT3 [YDR345C] or HXT13 [YEL069C] or HXT10 [YFL011W] or HXT5 [YHR096C] or HXT8 [YJL214W] or HXT9 [YJL219W] or HXT16 [YJR158W] or HXT17 [YNR072W] or HXT11 [YOL156W]

10. episterol transport (r_1146)
   episterol [extracellular] <-> episterol [cytoplasm]
   Genes: PDR11 [YIL013C] or AUS1 [YOR011W]
   Evidence: PMID 12077145

11. ergosterol transport (r_1147)
   ergosterol [extracellular] <-> ergosterol [cytoplasm]
   Genes: PDR11 [YIL013C] or AUS1 [YOR011W]
   Evidence: PMID 12077145

12. ethanolamine transport (r_1149)
   ethanolamine [extracellular] <-> ethanolamine [cytoplasm]
   Genes: HNM1 [YGL077C]
   Evidence: PMID 15201274

13. fecosterol transport (r_1161)
   fecosterol [extracellular] <-> fecosterol [cytoplasm]
   Genes: PDR11 [YIL013C] or AUS1 [YOR011W]
   Evidence: PMID 12077145

14. folic acid transport (r_1164)
   folate [extracellular] <-> folate [cytoplasm]
   Evidence: PMID 15215118

15. glucose transport (r_1166)
   D-glucose [extracellular] -> D-glucose [cytoplasm]
   Genes: HXT15 [YDL245C] or MPH2 [YDL247W] or HXT7 [YDR342C] or HXT6 [YDR343C] or HXT3 [YDR345C] or STL1 [YDR536W] or HXT13 [YEL069C] or HXT10 [YFL011W] or HXT4 [YHR092C] or HXT1 [YHR094C] or HXT5 [YHR096C] or HXT8 [YJL214W] or HXT9 [YJL219W] or HXT16 [YJR158W] or MPH3 [YJR160C] or GAL2 [YLR081W] or HXT2 [YMR011W] or HXT17 [YNR072W] or HXT11 [YOL156W] or CIN10 [YDR387C]
   Evidence: PMID 10618490

16. glycerol transport (r_1171)
   glycerol [extracellular] + H+ [extracellular] -> glycerol [cytoplasm] + H+ [cytoplasm]
   Genes: STL1 [YDR536W] or GUP1 [YGL084C] or GUP2 [YPL189W]
   Evidence: PMID 15703210, 21623372

17. glycine transport (r_1173)
   H+ [extracellular] + L-glycine [extracellular] <-> H+ [cytoplasm] + L-glycine [cytoplasm]
   Genes: AGP1 [YCL025C] or GAP1 [YKR039W] or TAT2 [YOL020W] or PUT4 [YOR348C] or DIP5 [YPL265W]
   Evidence: PMID 9573211

18. inositol transport (r_1177)
   H+ [extracellular] + myo-inositol [extracellular] -> H+ [cytoplasm] + myo-inositol [cytoplasm]
   Genes: ITR1 [YDR497C] or ITR2 [YOL103W]

19. iron (II) transport (r_1178)
   iron(2+) [extracellular] -> iron(2+) [cytoplasm]
   Genes: FET4 [YMR319C] or FET3 [YMR058W]
   Evidence: PMID 9115232

20. isoamyl acetate transport (r_1180)
   isoamyl acetate [cytoplasm] -> isoamyl acetate [extracellular]
   Evidence: PMID 10653746

21. isobutyl acetate transport (r_1181)
   isobutyl acetate [cytoplasm] -> isobutyl acetate [extracellular]
   Evidence: PMID 10653746

22. L-alanine transport (r_1183)
   H+ [extracellular] + L-alanine [extracellular] <-> H+ [cytoplasm] + L-alanine [cytoplasm]
   Genes: AGP1 [YCL025C] or GAP1 [YKR039W] or PUT4 [YOR348C] or DIP5 [YPL265W]
   Evidence: PMID 7495881, 9489675

23. L-arganine transport (r_1184)
   H+ [extracellular] + L-arginine [extracellular] <-> H+ [cytoplasm] + L-arginine [cytoplasm]
   Genes: CAN1 [YEL063C] or GAP1 [YKR039W] or ALP1 [YNL270C]

24. L-asparagine transport (r_1186)
   H+ [extracellular] + L-asparagine [extracellular] <-> H+ [cytoplasm] + L-asparagine [cytoplasm]
   Genes: AGP1 [YCL025C] or GNP1 [YDR508C] or GAP1 [YKR039W] or DIP5 [YPL265W]
   Evidence: PMID 8660458

25. L-cystine transport (r_1192)
   H+ [extracellular] + L-cysteine [extracellular] <-> H+ [cytoplasm] + L-cysteine [cytoplasm]
   Genes: BAP2 [YBR068C] or TAT1 [YBR069C] or AGP1 [YCL025C] or BAP3 [YDR046C] or GNP1 [YDR508C] or GAP1 [YKR039W] or TAT2 [YOL020W]
   Evidence: PMID 9573211

26. L-glutamate transport (r_1196)
   H+ [extracellular] + L-glutamate [extracellular] <-> H+ [cytoplasm] + L-glutamate [cytoplasm]
   Genes: AGP1 [YCL025C] or AGP3 [YFL055W] or GAP1 [YKR039W] or DIP5 [YPL265W]

27. L-glutamine transport (r_1199)
   H+ [extracellular] + L-glutamine [extracellular] <-> H+ [cytoplasm] + L-glutamine [cytoplasm]
   Genes: AGP1 [YCL025C] or GNP1 [YDR508C] or GAP1 [YKR039W] or DIP5 [YPL265W]

28. L-isoleucine transport (r_1205)
   H+ [extracellular] + L-isoleucine [extracellular] <-> H+ [cytoplasm] + L-isoleucine [cytoplasm]
   Genes: BAP2 [YBR068C] or TAT1 [YBR069C] or AGP1 [YCL025C] or BAP3 [YDR046C] or GAP1 [YKR039W]

29. L-leucine transport (r_1211)
   H+ [extracellular] + L-leucine [extracellular] <-> H+ [cytoplasm] + L-leucine [cytoplasm]
   Genes: BAP2 [YBR068C] or TAT1 [YBR069C] or AGP1 [YCL025C] or BAP3 [YDR046C] or GNP1 [YDR508C] or GAP1 [YKR039W]

30. L-lysine transport (r_1213)
   H+ [extracellular] + L-lysine [extracellular] <-> H+ [cytoplasm] + L-lysine [cytoplasm]
   Genes: GAP1 [YKR039W] or LYP1 [YNL268W]

31. L-methionine transport (r_1214)
   H+ [extracellular] + L-methionine [extracellular] <-> H+ [cytoplasm] + L-methionine [cytoplasm]
   Genes: BAP2 [YBR068C] or AGP1 [YCL025C] or BAP3 [YDR046C] or GNP1 [YDR508C] or MUP1 [YGR055W] or MUP3 [YHL036W] or GAP1 [YKR039W]

32. L-phenylalanine transport (r_1215)
   H+ [extracellular] + L-phenylalanine [extracellular] <-> H+ [cytoplasm] + L-phenylalanine [cytoplasm]
   Genes: BAP2 [YBR068C] or AGP1 [YCL025C] or BAP3 [YDR046C] or GAP1 [YKR039W] or TAT2 [YOL020W]

33. L-proline transport (r_1216)
   H+ [extracellular] + L-proline [extracellular] <-> H+ [cytoplasm] + L-proline [cytoplasm]
   Genes: GAP1 [YKR039W] or PUT4 [YOR348C]

34. L-serine transport (r_1217)
   H+ [extracellular] + L-serine [extracellular] <-> H+ [cytoplasm] + L-serine [cytoplasm]
   Genes: AGP1 [YCL025C] or GNP1 [YDR508C] or AGP3 [YFL055W] or GAP1 [YKR039W] or DIP5 [YPL265W] or TMS1 [YDR105C]

35. L-threonine transport (r_1218)
   H+ [extracellular] + L-threonine [extracellular] <-> H+ [cytoplasm] + L-threonine [cytoplasm]
   Genes: AGP1 [YCL025C] or GNP1 [YDR508C] or GAP1 [YKR039W]
   Evidence: PMID 9489675

36. L-tryptophan transport (r_1219)
   H+ [extracellular] + L-tryptophan [extracellular] <-> H+ [cytoplasm] + L-tryptophan [cytoplasm]
   Genes: BAP2 [YBR068C] or TAT1 [YBR069C] or BAP3 [YDR046C] or GAP1 [YKR039W] or TAT2 [YOL020W]
   Evidence: PMID 9573211

37. L-tyrosine transport (r_1223)
   H+ [extracellular] + L-tyrosine [extracellular] <-> H+ [cytoplasm] + L-tyrosine [cytoplasm]
   Genes: BAP2 [YBR068C] or TAT1 [YBR069C] or AGP1 [YCL025C] or BAP3 [YDR046C] or GAP1 [YKR039W] or TAT2 [YOL020W]

38. L-valine transport (r_1224)
   H+ [extracellular] + L-valine [extracellular] <-> H+ [cytoplasm] + L-valine [cytoplasm]
   Genes: BAP2 [YBR068C] or TAT1 [YBR069C] or AGP1 [YCL025C] or BAP3 [YDR046C] or GAP1 [YKR039W]

39. lanosterol transport (r_1225)
   lanosterol [extracellular] <-> lanosterol [cytoplasm]
   Genes: PDR11 [YIL013C] or AUS1 [YOR011W]
   Evidence: PMID 12077145

40. maltose transport (r_1227)
   H+ [extracellular] + maltose [extracellular] -> H+ [cytoplasm] + maltose [cytoplasm]
   Genes: MAL31 [YBR298C] or MPH2 [YDL247W] or MAL11 [YGR289C] or MPH3 [YJR160C]
   Evidence: PMID 7483839

41. pantothenate transport (r_1241)
   (R)-pantothenate [extracellular] + H+ [extracellular] <-> (R)-pantothenate [cytoplasm] + H+ [cytoplasm]
   Genes: FEN2 [YCR028C]

42. phenethyl acetate transport (r_1243)
   phenethyl acetate [cytoplasm] -> phenethyl acetate [extracellular]
   Evidence: PMID 10653746

43. phosphate transport (r_1244)
   H+ [extracellular] + phosphate [extracellular] <-> H+ [cytoplasm] + phosphate [cytoplasm]
   Genes: PHO89 [YBR296C] or PHO87 [YCR037C] or PHO90 [YJL198W] or PHO84 [YML123C] or PHO91 [YNR013C]

44. potassium transport (r_1249)
   H+ [extracellular] + potassium [extracellular] <-> H+ [cytoplasm] + potassium [cytoplasm]
   Genes: NHX1 [YDR456W] or TRK1 [YJL129C]
   Evidence: PMID 3043197

45. putrescine transport (r_1251)
   H+ [cytoplasm] + putrescine [extracellular] <-> H+ [extracellular] + putrescine [cytoplasm]
   Genes: TPO1 [YLL028W] or TPO4 [YOR273C]
   Evidence: PMID 9920864

46. S-adenosyl-L-methionine transport (r_1255)
   H+ [extracellular] + S-adenosyl-L-methionine [extracellular] -> H+ [cytoplasm] + S-adenosyl-L-methionine [cytoplasm]
   Genes: SAM3 [YPL274W]

47. sodium proton antiporter (r_1258)
   H+ [extracellular] + sodium [cytoplasm] <-> H+ [cytoplasm] + sodium [extracellular]
   Genes: NHX1 [YDR456W] or NHA1 [YLR138W]

48. spermidine transport (r_1260)
   H+ [cytoplasm] + spermidine [extracellular] <-> H+ [extracellular] + spermidine [cytoplasm]
   Genes: AGP2 [YBR132C] or DUR3 [YHL016C] or GAP1 [YKR039W] or TPO1 [YLL028W] or TPO4 [YOR273C] or SAM3 [YPL274W]
   Evidence: PMID 17218313, 9920864

49. spermine transport (r_1262)
   H+ [cytoplasm] + spermine [extracellular] <-> H+ [extracellular] + spermine [cytoplasm]
   Genes: TPO2 [YGR138C] or TPO1 [YLL028W] or TPO4 [YOR273C] or TPO3 [YPR156C]
   Evidence: PMID 9920864

50. sulfate uniport (r_1266)
   sulphate [extracellular] -> sulphate [cytoplasm]
   Genes: SUL1 [YBR294W] or SUL2 [YLR092W]

51. taurine transport (r_1268)
   taurine [cytoplasm] <-> taurine [extracellular]
   Evidence: PMID 8293962

52. water diffusion (r_1277)
   H2O [extracellular] <-> H2O [cytoplasm]
   Genes: AQY2 [YLL052C] or AQY1 [YPR192W]
   Evidence: PMID 9765289

53. 2-isopropylmalate transport (r_1573)
   2-isopropylmalate [cytoplasm] <-> 2-isopropylmalate [extracellular]

54. 2-methyl-1-butanol transport (r_1575)
   2-methylbutanol [cytoplasm] <-> 2-methylbutanol [extracellular]

55. 2-methylbutanal transport (r_1578)
   2-methylbutanal [cytoplasm] <-> 2-methylbutanal [extracellular]

56. 2-methylpropanal transport (r_1582)
   isobutyraldehyde [cytoplasm] <-> isobutyraldehyde [extracellular]

57. 2-phenylethanol transport (r_1590)
   2-phenylethanol [extracellular] <-> 2-phenylethanol [cytoplasm]

58. 3-methyl-oxopentanoate trasport (r_1597)
   (S)-3-methyl-2-oxopentanoate [extracellular] <-> (S)-3-methyl-2-oxopentanoate [cytoplasm]

59. 3-methylbutanal transport (r_1599)
   3-methylbutanal [cytoplasm] <-> 3-methylbutanal [extracellular]
   Note: MetaNetX ID curated (PR #220)

60. 4-aminobenzoate transport (r_1605)
   4-aminobenzoate [cytoplasm] <-> 4-aminobenzoate [extracellular]

61. 7,8-diaminononanoate transport (r_1628)
   7,8-diaminononanoate [extracellular] <-> 7,8-diaminononanoate [cytoplasm]

62. acetaldehyde transport (r_1633)
   acetaldehyde [extracellular] <-> acetaldehyde [cytoplasm]

63. citrate transport (r_1686)
   citrate [extracellular] <-> citrate [cytoplasm]

64. CO2 transport (r_1697)
   carbon dioxide [cytoplasm] <-> carbon dioxide [extracellular]

65. D-arabinose transport (r_1707)
   D-arabinose [extracellular] <-> D-arabinose [cytoplasm]
   Genes: HXT7 [YDR342C] or HXT4 [YHR092C]

66. D-glucosamine 6-phosphate uniport (r_1713)
   alpha-D-glucosamine 6-phosphate [extracellular] <-> alpha-D-glucosamine 6-phosphate [cytoplasm]

67. deoxyadenosine transport (r_1728)
   2'-deoxyadenosine [extracellular] -> 2'-deoxyadenosine [cytoplasm]

68. deoxycytidine transport (r_1731)
   deoxycytidine [extracellular] -> deoxycytidine [cytoplasm]

69. deoxyguanosine transport (r_1732)
   2'-deoxyguanosine [extracellular] -> 2'-deoxyguanosine [cytoplasm]

70. deoxyinosine transport (r_1733)
   2'-deoxyinosine [extracellular] -> 2'-deoxyinosine [cytoplasm]

71. dTTP uniport (r_1750)
   dTTP [extracellular] <-> dTTP [cytoplasm]

72. ethanol transport (r_1762)
   ethanol [cytoplasm] <-> ethanol [extracellular]

73. myristate (n-C14:0) transport (r_1777)
   myristate [extracellular] <-> myristate [cytoplasm]

74. formate transport (r_1796)
   fumarate [extracellular] <-> fumarate [cytoplasm]

75. glycoaldehyde transport (r_1813)
   glycolaldehyde [extracellular] <-> glycolaldehyde [cytoplasm]

76. guanosine transport (r_1823)
   guanosine [extracellular] -> guanosine [cytoplasm]

77. H+ diffusion (r_1824)
   H+ [extracellular] -> H+ [cytoplasm]

78. hypoxanthine transport (r_1842)
   hypoxanthine [extracellular] <-> hypoxanthine [cytoplasm]

79. indole-3-acetaldehyde transport (r_1845)
   indol-3-ylacetaldehyde [cytoplasm] <-> indol-3-ylacetaldehyde [extracellular]

80. inosine transport (r_1848)
   inosine [extracellular] -> inosine [cytoplasm]

81. isoamyl alcohol transport (r_1863)
   isoamylol [cytoplasm] <-> isoamylol [extracellular]

82. isobutyl alcohol transport (r_1868)
   isobutanol [cytoplasm] <-> isobutanol [extracellular]

83. L-arabinitol transport (r_1876)
   L-arabinitol [extracellular] <-> L-arabinitol [cytoplasm]

84. L-arabinoase transport (r_1877)
   L-arabinose [extracellular] <-> L-arabinose [cytoplasm]
   Genes: HXT7 [YDR342C] or HXT4 [YHR092C]

85. L-homoserine transport (r_1895)
   L-homoserine [extracellular] <-> L-homoserine [cytoplasm]

86. L-malate transport (r_1901)
   (S)-malate [extracellular] <-> (S)-malate [cytoplasm]

87. alpha-ketoglutarate/malate transporter (r_1652)
   (S)-malate [extracellular] + 2-oxoglutarate [cytoplasm] <-> (S)-malate [cytoplasm] + 2-oxoglutarate [extracellular]

88. 2-oxoglutarate transport (r_1588)
   2-oxoglutarate [extracellular] <-> 2-oxoglutarate [cytoplasm]

89. L-sorbose transport (r_1910)
   L-sorbose [extracellular] <-> L-sorbose [cytoplasm]
   Genes: HXT15 [YDL245C] or HXT7 [YDR342C] or HXT6 [YDR343C] or HXT3 [YDR345C] or HXT13 [YEL069C] or HXT10 [YFL011W] or HXT4 [YHR092C] or HXT5 [YHR096C] or HXT8 [YJL214W] or HXT9 [YJL219W] or HXT16 [YJR158W] or HXT17 [YNR072W] or HXT11 [YOL156W]

90. NMN transport (r_1972)
   NMN [extracellular] -> NMN [cytoplasm]

91. O2 transport (r_1979)
   oxygen [extracellular] <-> oxygen [cytoplasm]

92. oxaloacetate transport (r_1988)
   oxaloacetate [cytoplasm] <-> oxaloacetate [extracellular]

93. PAP uniport (r_1998)
   adenosine 3',5'-bismonophosphate [extracellular] <-> adenosine 3',5'-bismonophosphate [cytoplasm]

94. phenylacetaldehyde transport (r_2002)
   phenylacetaldehyde [cytoplasm] <-> phenylacetaldehyde [extracellular]

95. ribose transporter (r_2041)
   D-ribose [extracellular] -> D-ribose [cytoplasm]
   Genes: HXT7 [YDR342C] or HXT4 [YHR092C]

96. succinate transport (r_2057)
   succinate [extracellular] <-> succinate [cytoplasm]

97. thymidine transport (r_2075)
   thymidine [extracellular] <-> thymidine [cytoplasm]

98. tryptophol transport (r_2084)
   tryptophol [cytoplasm] <-> tryptophol [extracellular]

99. xanthine transport (r_2101)
   9H-xanthine [extracellular] <-> 9H-xanthine [cytoplasm]

100. xanthosine transport (r_2103)
   xanthosine [extracellular] -> xanthosine [cytoplasm]

101. 14-demethyllanosterol transport (r_2136)
   14-demethyllanosterol [extracellular] <-> 14-demethyllanosterol [cytoplasm]

102. ergosta-5,7,22,24(28)-tetraen-3beta-ol transport (r_2139)
   ergosta-5,7,22,24(28)-tetraen-3beta-ol [extracellular] <-> ergosta-5,7,22,24(28)-tetraen-3beta-ol [cytoplasm]

103. octanoate (n-C8:0) transport (r_2184)
   octanoate [extracellular] <-> octanoate [cytoplasm]

104. decanoate (n-C10:0) transport (r_2185)
   decanoate [extracellular] <-> decanoate [cytoplasm]

105. Sodium transport ATPase 5 (EC 3.6.3.7) (r_4224)
   ATP [cytoplasm] + H2O [cytoplasm] + sodium [cytoplasm] -> ADP [cytoplasm] + H+ [cytoplasm] + phosphate [cytoplasm] + sodium [extracellular]
   Genes: ENA5 [YDR038C] or ENA2 [YDR039C] or ENA1 [YDR040C]
   Note: added after new annotation (PR #142)

106. glycerol 2-phosphate(2-) transport (r_4341)
   glycerol 2-phosphate(2-) [extracellular] <-> glycerol 2-phosphate(2-) [cytoplasm]
   Note: added after the Biolog update (PR #149); bigg:GLYC2Ptex;glycerol 2-phosphate(2-)_P Source | MetaNetX ID curated (PR #220)

107. L-Threonine phosphate transport in via proton symport (r_4343)
   H+ [extracellular] + O-phospho-L-threonine [extracellular] <-> H+ [cytoplasm] + O-phospho-L-threonine [cytoplasm]
   Note: added after the Biolog update (PR #149); seed:rxn11407;O-phospho-L-threonine_P Source

108. Guanosine transport via proton symport (r_4346)
   H+ [extracellular] + guanosine 2'-monophosphate [extracellular] <-> H+ [cytoplasm] + guanosine 2'-monophosphate [cytoplasm]
   Note: added after the Biolog update (PR #149); guanosine 2'-monophosphate_P Source

109. Guanosine transport via proton symport(for 3'-GMP) (r_4348)
   H+ [extracellular] + 3'-GMP [extracellular] <-> H+ [cytoplasm] + 3'-GMP [cytoplasm]
   Note: added after the Biolog update (PR #149); 3'-GMP_P Source

110. 2-Phosphoglycolate transport in/out via proton symport (r_4349)
   H+ [extracellular] + 2-phosphoglycolate [extracellular] <-> H+ [cytoplasm] + 2-phosphoglycolate [cytoplasm]
   Note: added after the Biolog update (PR #149); seed:rxn05473;2-phosphoglycolate_P Source

111. cysteamine S-phosphate transport via proton symport (r_4352)
   cysteamine S-phosphate [extracellular] <-> cysteamine S-phosphate [cytoplasm]
   Note: added after the Biolog update (PR #149); cysteamine S-phosphate_P Source

112. 2-aminobutyrate transport (r_4356)
   H+ [extracellular] + 2-aminobutanoate [extracellular] <-> H+ [cytoplasm] + 2-aminobutanoate [cytoplasm]
   Note: added after the Biolog update (PR #149); 2-aminobutanoate_N Source

113. Uridine 2'-phosphate transport in via proton symport (r_4358)
   H+ [extracellular] + uridine 2'-phosphate [extracellular] <-> H+ [cytoplasm] + uridine 2'-phosphate [cytoplasm]
   Note: added after the Biolog update (PR #149); seed:rxn11403;uridine 2'-phosphate_P Source

114. 3'-UMP transport in via proton symport (r_4360)
   H+ [extracellular] + 3'-UMP [extracellular] <-> H+ [cytoplasm] + 3'-UMP [cytoplasm]
   Note: added after the Biolog update (PR #149); seed:rxn05480;3'-UMP_P Source

115. N-phosphocreatine transport (r_4364)
   H+ [extracellular] + N-phosphocreatine [extracellular] <-> H+ [cytoplasm] + N-phosphocreatine [cytoplasm]
   Note: added after the Biolog update (PR #149); N-phosphocreatine_P Source

116. creatinine transport (r_4365)
   H+ [extracellular] + creatinine [extracellular] <-> H+ [cytoplasm] + creatinine [cytoplasm]
   Note: added after the Biolog update (PR #149); N-phosphocreatine_P Source

117. L-arginine phosphate transport in/out via proton symport (r_4367)
   H+ [extracellular] + N(omega)-phospho-L-arginine [extracellular] <-> H+ [cytoplasm] + N(omega)-phospho-L-arginine [cytoplasm]
   Note: added after the Biolog update (PR #149); seed:rxn05502;N(omega)-phospho-L-arginine_P Source

118. Tripolyphosphate transport in via proton symport (r_4369)
   H+ [extracellular] + triphosphate [extracellular] <-> H+ [cytoplasm] + triphosphate [cytoplasm]
   Note: added after the Biolog update (PR #149); seed:rxn05717;triphosphate_P Source

119. Cytidine- 2'- Monophosphate transport in via proton symport (r_4371)
   H+ [extracellular] + cytidine 2'-phosphate [extracellular] <-> H+ [cytoplasm] + cytidine 2'-phosphate [cytoplasm]
   Note: added after the Biolog update (PR #149); seed:rxn05724;cytidine 2'-phosphate_P Source

120. 2',3'-Cyclic UMP transport in via proton symport (r_4373)
   H+ [extracellular] + 2',3'-cyclic UMP [extracellular] <-> H+ [cytoplasm] + 2',3'-cyclic UMP [cytoplasm]
   Note: added after the Biolog update (PR #149); seed:rxn11402;2',3'-cyclic UMP_P Source

121. 3-Sulfino-L-alanine transport via proton antiport (r_4375)
   H+ [extracellular] + 3-sulfino-L-alanine [extracellular] <-> H+ [cytoplasm] + 3-sulfino-L-alanine [cytoplasm]
   Note: added after the Biolog update (PR #149); seed:rxn12567;3-sulfino-L-alanine_S Source

122. 3AMP transport via diffusion (extracellular to periplasm) (r_4377)
   3'-AMP [extracellular] <-> 3'-AMP [cytoplasm]
   Note: added after the Biolog update (PR #149); seed:rxn07973;3'-AMP_P Source

123. Palatinose transport in via proton symport (r_4379)
   H+ [extracellular] + 6-O-alpha-D-glucopyranosyl-D-fructofuranose [extracellular] <-> H+ [cytoplasm] + 6-O-alpha-D-glucopyranosyl-D-fructofuranose [cytoplasm]
   Note: added after the Biolog update (PR #149); seed:rxn05629;6-O-alpha-D-glucopyranosyl-D-fructofuranose_C Source

124. Acetylcysteine transport via proton symport (r_4381)
   H+ [extracellular] + N-acetyl-L-cysteine [extracellular] <-> H+ [cytoplasm] + N-acetyl-L-cysteine [cytoplasm]
   Note: added after the Biolog update (PR #149); seed:rxn12528;N-acetyl-L-cysteine_S Source

125. etrathionate transport via diffusion (r_4383)
   tetrathionate [extracellular] <-> tetrathionate [cytoplasm]
   Note: added after the Biolog update (PR #149); bigg:TETtex;tetrathionate_S Source

126. 5-Dehydro-D-gluconate transport via proton symport (r_4385)
   H+ [extracellular] + 5-dehydro-D-gluconate [extracellular] <-> H+ [cytoplasm] + 5-dehydro-D-gluconate [cytoplasm]
   Note: added after the Biolog update (PR #149); rhea:28819;5-dehydro-D-gluconate_C Source

127. 2',3'-Cyclic CMP transport in via proton symport (r_4389)
   H+ [extracellular] + 2',3'-cyclic CMP [extracellular] <-> H+ [cytoplasm] + 2',3'-cyclic CMP [cytoplasm]
   Note: added after the Biolog update (PR #149); seed:rxn11401;2',3'-cyclic CMP_P Source

128. Methanol diffusion (r_4391)
   methanol [cytoplasm] -> methanol [extracellular]
   Note: added after the Biolog update (PR #149); rhea:34871;methyl alpha-D-glucopyranoside_C Source

129. alpha-Methyl-D-glucoside transport via proton symport (r_4392)
   H+ [extracellular] + methyl alpha-D-glucopyranoside [extracellular] <-> H+ [cytoplasm] + methyl alpha-D-glucopyranoside [cytoplasm]
   Note: added after the Biolog update (PR #149); seed:rxn12524;methyl alpha-D-glucopyranoside_C Source | MetaNetX ID curated (PR #220)

130. D-tagatose uptake via diffusion (r_4395)
   D-tagatose [extracellular] <-> D-tagatose [cytoplasm]
   Genes: HXT15 [YDL245C] or HXT7 [YDR342C] or HXT6 [YDR343C] or HXT3 [YDR345C] or HXT13 [YEL069C] or HXT10 [YFL011W] or HXT4 [YHR092C] or HXT1 [YHR094C] or HXT5 [YHR096C] or HXT8 [YJL214W] or HXT9 [YJL219W] or HXT16 [YJR158W] or HXT2 [YMR011W] or HXT17 [YNR072W] or HXT11 [YOL156W]
   Note: added after the Biolog update (PR #149); D-tagatose_C Source

131. glycerol 1-phosphate transport (r_4405)
   glycerol 1-phosphate [extracellular] <-> glycerol 1-phosphate [cytoplasm]
   Note: added after the Biolog update (PR #149); glycerol 1-phosphate_P Source

132. D-O-Phosphoserine transport in/out via proton symport (r_4406)
   H+ [extracellular] + O-phosphonatooxy-D-serine(2-) [extracellular] <-> H+ [cytoplasm] + O-phosphonatooxy-D-serine(2-) [cytoplasm]
   Note: added after the Biolog update (PR #149); seed:rxn05639;O-phosphonatooxy-D-serine(2-)_P Source

133. L-Cysteate transport via proton symport (r_4419)
   H+ [extracellular] + L-cysteate [extracellular] <-> H+ [cytoplasm] + L-cysteate [cytoplasm]
   Note: added after the Biolog update (PR #149); seed:rxn12602;L-cysteate_S Source

134. 2-Hydroxyethanesulfonate transport via proton symport (r_4421)
   H+ [extracellular] + 2-hydroxyethane-1-sulfonate [extracellular] <-> H+ [cytoplasm] + 2-hydroxyethane-1-sulfonate [cytoplasm]
   Note: added after the Biolog update (PR #149); seed:rxn12535;2-hydroxyethane-1-sulfonate_S Source

135. 3-Oxalomalate transport via proton symport (r_4422)
   H+ [extracellular] + 3-oxalomalate(3-) [extracellular] <-> H+ [cytoplasm] + 3-oxalomalate(3-) [cytoplasm]
   Note: added after the Biolog update (PR #149); seed:rxn12545;3-oxalomalate(3-)_C Source

136. N-Acetylmethionine transport via proton symport (r_4427)
   H+ [extracellular] + N(alpha)-acetyl-L-methionine [extracellular] <-> H+ [cytoplasm] + N(alpha)-acetyl-L-methionine [cytoplasm]
   Note: added after the Biolog update (PR #149); seed:rxn12570;N(alpha)-acetyl-L-methionine_S Source

137. Phosphotyrosine transport via proton symport (r_4428)
   H+ [extracellular] + O(4)-phospho-L-tyrosine [extracellular] <-> H+ [cytoplasm] + O(4)-phospho-L-tyrosine [cytoplasm]
   Note: added after the Biolog update (PR #149); seed:rxn12580;O(4)-phospho-L-tyrosine_P Source

138. thymidine 3-monophosphate transport (r_4433)
   thymidine 3'-monophosphate [extracellular] <-> thymidine 3'-monophosphate [cytoplasm]
   Note: added after the Biolog update (PR #149); thymidine 3'-monophosphate_P Source

139. thymidine 5-monophosphate transport (r_4434)
   thymidine 5'-monophosphate [extracellular] <-> thymidine 5'-monophosphate [cytoplasm]
   Note: added after the Biolog update (PR #149); thymidine 5'-monophosphate_P Source

140. 23cGMP transport via diffusion (extracellular to periplasm) (r_4443)
   2',3'-cyclic GMP [extracellular] <-> 2',3'-cyclic GMP [cytoplasm]
   Note: added after the Biolog update (PR #149); seed:rxn07927;2',3'-cyclic GMP_P Source

141. D-Glycerate 2-phosphate transport in/out via proton symport (r_4444)
   H+ [extracellular] + 2-phospho-D-glyceric acid [extracellular] <-> 2-phospho-D-glyceric acid [cytoplasm] + H+ [cytoplasm]
   Note: added after the Biolog update (PR #149); seed:rxn05474;2-phospho-D-glyceric acid_P Source

142. 3-Phospho-D-glycerate transport in/out via proton symport (r_4445)
   H+ [extracellular] + 3-phosphonato-D-glycerate(3-) [extracellular] <-> 3-phosphonato-D-glycerate(3-) [cytoplasm] + H+ [cytoplasm]
   Note: added after the Biolog update (PR #149); seed:rxn05479;3-phosphonato-D-glycerate(3-)_P Source

143. D-glucose 1-phosphate transport via diffusion (r_4446)
   D-glucose 1-phosphate [extracellular] <-> D-glucose 1-phosphate [cytoplasm]
   Note: added after the Biolog update (PR #149); seed:rxn08545;D-glucose 1-phosphate_P Source

144. carbamoyl phosphate nuclear transport via diffusion (r_4447)
   carbamoyl phosphate [extracellular] <-> carbamoyl phosphate [cytoplasm]
   Note: added after the Biolog update (PR #149); seed:rxn09823;carbamoyl phosphate_P Source

145. O-Phospho-L-serine transport in via proton symport (r_4450)
   H+ [extracellular] + 3-phospho-serine [extracellular] <-> 3-phospho-serine [cytoplasm] + H+ [cytoplasm]
   Note: added after the Biolog update (PR #149); seed:rxn05640;3-phospho-serine_P Source

146. GMP transport via proton symport (r_4451)
   H+ [extracellular] + GMP [extracellular] <-> GMP [cytoplasm] + H+ [cytoplasm]
   Note: added after the Biolog update (PR #149); seed:rxn05471;GMP_P Source

147. myo-inositol phosphate transport via diffusion (extracellular to periplasm) (r_4452)
   myo-inositol hexakisphosphate [extracellular] <-> myo-inositol hexakisphosphate [cytoplasm]
   Note: added after the Biolog update (PR #149); seed:rxn08925;myo-inositol hexakisphosphate_P Source

148. D-glucose 6-phosphate transport (r_4453)
   D-glucose 6-phosphate [extracellular] <-> D-glucose 6-phosphate [cytoplasm]
   Note: added after the Biolog update (PR #149); bigg:G6Ptex;D-glucose 6-phosphate_P Source | MetaNetX ID curated (PR #220)

149. UMP transport (r_4454)
   UMP [extracellular] <-> UMP [cytoplasm]
   Note: added after the Biolog update (PR #149); rhea:27926;UMP_P Source

150. Phosphoenolpyruvate transport in via proton symport (r_4455)
   H+ [extracellular] + phosphoenolpyruvate [extracellular] <-> H+ [cytoplasm] + phosphoenolpyruvate [cytoplasm]
   Note: added after the Biolog update (PR #149); seed:rxn05630;phosphoenolpyruvate_P Source

151. Mannose 6-phosphate transport via diffusion (extracellular to periplasm) (r_4456)
   D-mannose 6-phosphate [extracellular] <-> D-mannose 6-phosphate [cytoplasm]
   Note: added after the Biolog update (PR #149); seed:rxn08880;D-mannose 6-phosphate_P Source

152. 6-Phospho-D-gluconate transport in/out via proton symport (r_4458)
   H+ [extracellular] + 6-phospho-D-gluconate [extracellular] <-> 6-phospho-D-gluconate [cytoplasm] + H+ [cytoplasm]
   Note: added after the Biolog update (PR #149); seed:rxn05482;6-phospho-D-gluconate_P Source

153. MAN1P transport in/out via proton symport (r_4459)
   H+ [extracellular] + D-mannose 1-phosphate [extracellular] <-> D-mannose 1-phosphate [cytoplasm] + H+ [cytoplasm]
   Note: added after the Biolog update (PR #149); seed:rxn05609;D-mannose 1-phosphate_P Source

154. Pyrophosphate transport in via proton symport (r_4460)
   2 H+ [extracellular] + diphosphate [extracellular] <-> diphosphate [cytoplasm] + 2 H+ [cytoplasm]
   Note: added after the Biolog update (PR #149); seed:rxn11395;diphosphate_P Source

155. Choline phosphate intracellular transport (r_4461)
   choline phosphate [extracellular] <-> choline phosphate [cytoplasm]
   Note: added after the Biolog update (PR #149); choline phosphate_P Source

156. thiosulfate transport (r_4462)
   thiosulfate [extracellular] <-> thiosulfate [cytoplasm]
   Note: added after the Biolog update (PR #149); rhea:32807;thiosulfate_S Source

157. AMP transport in/out via proton symport (r_4463)
   H+ [extracellular] + AMP [extracellular] <-> AMP [cytoplasm] + H+ [cytoplasm]
   Note: added after the Biolog update (PR #149); seed:rxn05497;AMP_P Source

158. 23cAMP transport via diffusion (extracellular to periplasm) (r_4464)
   2',3'-cyclic AMP [extracellular] <-> 2',3'-cyclic AMP [cytoplasm]
   Note: added after the Biolog update (PR #149); seed:rxn07925;2',3'-cyclic AMP_P Source

159. Adenosine- 2'-Monophosphate transport in via proton symport (r_4465)
   H+ [extracellular] + adenosine 2'-phosphate [extracellular] <-> adenosine 2'-phosphate [cytoplasm] + H+ [cytoplasm]
   Note: added after the Biolog update (PR #149); seed:rxn05721;CMP_P Source

160. CMP transport in/out via proton symport (r_4466)
   H+ [extracellular] + CMP [extracellular] <-> CMP [cytoplasm] + H+ [cytoplasm]
   Note: added after the Biolog update (PR #149); seed:rxn05525;CMP_P Source

161. D-glucosamine transport via diffusion (extracellular to periplasm) (r_4467)
   D-Glucosamine [extracellular] <-> D-Glucosamine [cytoplasm]
   Note: added after the Biolog update (PR #149); seed:rxn08593;D-Glucosamine_C Source

162. 2-deoxy-D-ribose transport (r_4468)
   2-deoxy-D-ribose [extracellular] <-> 2-deoxy-D-ribose [cytoplasm]
   Genes: HXT7 [YDR342C] or HXT4 [YHR092C]
   Note: added after the Biolog update (PR #149); 2-deoxy-D-ribose_C Source

163. Dihydroxyacetone transport via facilitated diffusion (r_4470)
   glycerone [extracellular] <-> glycerone [cytoplasm]
   Note: added after the Biolog update (PR #149); seed:rxn05532;glycerone_C Source

164. N-acetyl-L-glutamate transport (r_4475)
   N-acetyl-L-glutamate [extracellular] <-> N-acetyl-L-glutamate [cytoplasm]
   Note: added after the Biolog update (PR #149); N-acetyl-L-glutamate_N Source

165. Lipoamide transport via proton symport (r_4477)
   H+ [extracellular] + lipoamide [extracellular] <-> H+ [cytoplasm] + lipoamide [cytoplasm]
   Note: added after the Biolog update (PR #149); seed:rxn12577;lipoamide_S Source

166. L-methionine S-oxide transport via diffusion (extracellular) (r_4478)
   L-Methionine S-oxide [extracellular] <-> L-Methionine S-oxide [cytoplasm]
   Note: added after the Biolog update (PR #149); seed:rxn08915;L-Methionine S-oxide_S Source

167. Cysteamine transport via proton antiport (r_4480)
   H+ [extracellular] + cysteamine [extracellular] <-> H+ [cytoplasm] + cysteamine [cytoplasm]
   Note: added after the Biolog update (PR #149); seed:rxn12622;cysteamine S-phosphate_P Source

168. Ca(2+) transport (r_4587)
   H+ [extracellular] + Ca(2+) [extracellular] <-> H+ [cytoplasm] + Ca(2+) [cytoplasm]
   Genes: SMF1 [YOL122C]
   Note: added for BiomassUpdate (PR #174)

169. chloride transport (r_4588)
   chloride [extracellular] <-> chloride [cytoplasm]
   Genes: BOR1 [YNL275W]
   Note: added for BiomassUpdate (PR #174)

170. Cu2(+) transport (r_4589)
   H+ [extracellular] + Cu2(+) [extracellular] <-> H+ [cytoplasm] + Cu2(+) [cytoplasm]
   Genes: SMF1 [YOL122C]
   Note: added for BiomassUpdate (PR #174)

171. Mn(2+) transport (r_4590)
   H+ [extracellular] + Mn(2+) [extracellular] <-> H+ [cytoplasm] + Mn(2+) [cytoplasm]
   Genes: ALR1 [YOL130W]
   Note: added for BiomassUpdate (PR #174)

172. Zn(2+) transport (r_4591)
   H+ [extracellular] + Zn(2+) [extracellular] <-> H+ [cytoplasm] + Zn(2+) [cytoplasm]
   Genes: ZRT1 [YGL255W] or ZRT2 [YLR130C]
   Note: added for BiomassUpdate (PR #174)

173. Mg(2+) transport (r_4592)
   H+ [extracellular] + Mg(2+) [extracellular] <-> H+ [cytoplasm] + Mg(2+) [cytoplasm]
   Genes: HIP1 [YGR191W] or ALR1 [YOL130W]
   Note: added for BiomassUpdate (PR #174)

174. ethyl hexanoate transport (r_4639)
   ethyl hexanoate [cytoplasm] <-> ethyl hexanoate [extracellular]
   Note: added for FA ester pathways (PR #190)

175. ethyl octanoate transport (r_4640)
   ethyl octanoate [cytoplasm] <-> ethyl octanoate [extracellular]
   Note: added for FA ester pathways (PR #190)

176. ethyl butanoate transport (r_4641)
   ethyl butanoate [cytoplasm] <-> ethyl butanoate [extracellular]
   Note: added for FA ester pathways (PR #190)

177. hexyl acetate transport (r_4642)
   hexyl acetate [cytoplasm] -> hexyl acetate [extracellular]
   Note: added for FA ester pathways (PR #190)

178. ethyl decanoate transport (r_4643)
   ethyl decanoate [cytoplasm] -> ethyl decanoate [extracellular]
   Note: added for FA ester pathways (PR #190)

179. propanal transport, cytosol (r_4656)
   propanal [cytoplasm] <-> propanal [extracellular]
   Note: added for FA ester pathways (PR #190)

180. 1-propyl alcohol transport, cytosol (r_4657)
   propanol [cytoplasm] <-> propanol [extracellular]
   Note: added for FA ester pathways (PR #190)

181. methional transport, cytosol (r_4665)
   methional [cytoplasm] <-> methional [extracellular]
   Note: added for FA ester pathways (PR #190)

182. methionol transport, cytosol (r_4666)
   methionol [cytoplasm] <-> methionol [extracellular]
   Note: added for FA ester pathways (PR #190)

183. (4-hydroxyphenyl)acetaldehyde transport, cytosol (r_4674)
   (4-hydroxyphenyl)acetaldehyde [cytoplasm] <-> (4-hydroxyphenyl)acetaldehyde [extracellular]
   Note: added for FA ester pathways (PR #190)

184. tyrosol transport, cytosol (r_4675)
   tyrosol [cytoplasm] <-> tyrosol [extracellular]
   Note: added for FA ester pathways (PR #190)

185. tyrosyl acetate transport (r_4688)
   tyrosyl acetate [cytoplasm] -> tyrosyl acetate [extracellular]
   Note: added for FA ester pathways (PR #190)

186. methionyl acetate transport (r_4691)
   methionyl acetate [cytoplasm] -> methionyl acetate [extracellular]
   Note: added for FA ester pathways (PR #190)

187. propyl acetate transport (r_4694)
   propyl acetate [cytoplasm] -> propyl acetate [extracellular]
   Note: added for FA ester pathways (PR #190)

188. ethyl-(2S)-lactate transport (r_4726)
   ethyl (2S)-lactate [cytoplasm] <-> ethyl (2S)-lactate [extracellular]
   Note: Volatile esters and polyphosphate curation (PR #337)

189. ethyl-(2R)-lactate transport (r_4728)
   ethyl (2R)-lactate [cytoplasm] <-> ethyl (2R)-lactate [extracellular]
   Note: Volatile esters and polyphosphate curation (PR #337)

190. diethyl-succinate transport (r_4730)
   diethyl succinate [cytoplasm] <-> diethyl succinate [extracellular]
   Note: Volatile esters and polyphosphate curation (PR #337)

191. monoethyl-succinate transport (r_4732)
   monoethyl succinate [cytoplasm] <-> monoethyl succinate [extracellular]
   Note: Volatile esters and polyphosphate curation (PR #337)

192. ethyl-benzoate transport (r_4734)
   ethyl benzoate [cytoplasm] <-> ethyl benzoate [extracellular]
   Note: Volatile esters and polyphosphate curation (PR #337)

193. ethyl-pyruvate transport (r_4736)
   ethyl pyruvate [cytoplasm] <-> ethyl pyruvate [extracellular]
   Note: Volatile esters and polyphosphate curation (PR #337)

194. benzyl-acetate transport (r_4738)
   benzyl acetate [cytoplasm] <-> benzyl acetate [extracellular]
   Note: Volatile esters and polyphosphate curation (PR #337)

195. ethyl-isobutyrate transport (r_4740)
   ethyl isobutyrate [cytoplasm] <-> ethyl isobutyrate [extracellular]
   Note: Volatile esters and polyphosphate curation (PR #337)

196. ethyl-2-methylbutyrate transport (r_4742)
   ethyl 2-methylbutyrate [cytoplasm] <-> ethyl 2-methylbutyrate [extracellular]
   Note: Volatile esters and polyphosphate curation (PR #337)

197. choline transport (r_1125)
   choline [extracellular] + H+ [extracellular] -> choline [cytoplasm] + H+ [cytoplasm]
   Genes: HNM1 [YGL077C]

198. Protein PNS1 (pH nine-sensitive protein 1) (r_4332)
   choline [cytoplasm] <-> choline [extracellular]
   Genes: PNS1 [YOR161C]
   Note: added after new annotation (PR #142)